One subsystem of Diaphorobacter-nitroreducens (paromita98/RECONSTRUCTION-OF-GENOME-SCALE-METABOLIC-MODEL), a genome-scale metabolic model of Diaphorobacter nitroreducens: 28 reactions.

- H2O + Glycerophosphocholine → H+ + Choline + Glycerol-3-phosphate in the cytosol. sn-Glycero-3-phosphocholine glycerophosphohydrolase (EC 3.1.4.46), no gene assigned.
- H2O + Glycerophosphoethanolamine → H+ + Glycerol-3-phosphate + Aminoethanol in the cytosol. sn-Glycero-3-phosphoethanolamine glycerophosphohydrolase (EC 3.1.4.46), no gene assigned.
- H2O + Lecithin ⇌ H+ + Carboxylic acid + 2-Lysolecithin in the cytosol. Phosphatidylcholine 2-acylhydrolase (EC 3.1.1.4), no gene assigned.
- H2O + Plasmenylethanolamine ⇌ H+ + Carboxylic acid + 1-Alkenylglycerophosphoethanolamine in the cytosol. Plasmenylethanolamine 2-acylhydrolase (EC 3.1.1.4), no gene assigned.
- H2O + 1-Radyl-2-acyl-sn-glycero-3-phosphocholine ⇌ H+ + Carboxylic acid + 1-Alkyl-sn-glycero-3-phosphocholine in the cytosol. Plasmanylcholine 2-acylhydrolase (EC 3.1.1.4), no gene assigned.
- H2O + Plasmenylcholine ⇌ H+ + Carboxylic acid + 1-Alkenylglycerophosphocholine in the cytosol. Plasmenylcholine 2-acylhydrolase (EC 3.1.1.4), no gene assigned.
- H2O + Plasmenylcholine ⇌ H+ + Alkanate + 1-Alkenylglycerophosphocholine in the cytosol. Plasmenylcholine 2-acylhydrolase (EC 3.1.1.4), no gene assigned.
- H2O + 1,2-didodecanoyl-sn-glycerol 3-phosphate → 2 H+ + ddca + 1-dodecanoyl-sn-glycerol 3-phosphate in the cytosol. Phospholipase A2 (phosphatidate, n-C12:0) (periplasm) (EC 3.1.1.4), no gene assigned.
- H2O + 1,2-ditetradecanoyl-sn-glycerol 3-phosphate → 2 H+ + Myristic acid + 1-tetradecanoyl-sn-glycerol 3-phosphate in the cytosol. Phospholipase A2 (phosphatidate, n-C14:0) (periplasm) (EC 3.1.1.4), no gene assigned.
- H2O + 1,2-ditetradec-7-enoyl-sn-glycerol 3-phosphate → H+ + 1-tetradec-7-enoyl-sn-glycerol 3-phosphate + tetradecenoate in the cytosol. Phospholipase A2 (phosphatidate, n-C14:1) (periplasm) (EC 3.1.1.4), no gene assigned.
- H2O + 1,2-dihexadecanoyl-sn-glycerol 3-phosphate → H+ + Palmitate + 1-hexadecanoyl-sn-glycerol 3-phosphate in the cytosol. Phospholipase A2 (phosphatidate, n-C16:0) (periplasm) (EC 3.1.1.4), no gene assigned.
- H2O + 1,2-dihexadec-9-enoyl-sn-glycerol 3-phosphate → H+ + 1-hexadec-9-enoyl-sn-glycerol 3-phosphate + hexadecenoate in the cytosol. Phospholipase A2 (phosphatidate, n-C16:1) (periplasm) (EC 3.1.1.4), no gene assigned.
- H2O + 1,2-dioctadecanoyl-sn-glycerol 3-phosphate → 2 H+ + 1-octadecanoyl-sn-glycerol 3-phosphate + ocdca in the cytosol. Phospholipase A2 (phosphatidate, n-C18:0) (periplasm) (EC 3.1.1.4), no gene assigned.
- H2O + 1,2-dioctadec-11-enoyl-sn-glycerol 3-phosphate → H+ + 1-octadec-11-enoyl-sn-glycerol 3-phosphate + octadecenoate in the cytosol. Phospholipase A2 (phosphatidate, n-C18:1) (periplasm) (EC 3.1.1.4), no gene assigned.
- H2O + phosphatidylethanolamine didodecanoyl → H+ + ddca + 1-Acyl-sn-glycero-3-phosphoethanolamine dodecanoyl in the cytosol. Phospholipase A2 (phosphatidylethanolamine, n-C12:0) (periplasm) (EC 3.1.1.4), no gene assigned.
- H2O + phosphatidylethanolamine ditetradecanoyl → H+ + Myristic acid + 1-Acyl-sn-glycero-3-phosphoethanolamine tetradecanoyl in the cytosol. Phospholipase A2 (phosphatidylethanolamine, n-C14:0) (periplasm) (EC 3.1.1.4), no gene assigned.
- H2O + phosphatidylethanolamine ditetradec-7-enoyl → H+ + tetradecenoate + 1-Acyl-sn-glycero-3-phosphoethanolamine tetradec-7-enoyl in the cytosol. Phospholipase A2 (phosphatidylethanolamine, n-C14:1) (periplasm) (EC 3.1.1.4), no gene assigned.
- H2O + phosphatidylethanolamine dihexadecanoyl → H+ + Palmitate + 1-Acyl-sn-glycero-3-phosphoethanolamine hexadecanoyl in the cytosol. Phospholipase A2 (phosphatidylethanolamine, n-C16:0) (periplasm) (EC 3.1.1.4), no gene assigned.
- H2O + phosphatidylethanolamine dihexadec-9enoyl → H+ + hexadecenoate + 1-Acyl-sn-glycero-3-phosphoethanolamine hexadec-9-enoyl in the cytosol. Phospholipase A2 (phosphatidylethanolamine, n-C16:1) (periplasm) (EC 3.1.1.4), no gene assigned.
- H2O + phosphatidylethanolamine dioctadecanoyl → H+ + ocdca + 2-Acyl-sn-glycero-3-phosphoethanolamine (n-C18:0) in the cytosol. Phospholipase A2 (phosphatidylethanolamine, n-C18:0) (periplasm) (EC 3.1.1.4), no gene assigned.
- H2O + phosphatidylethanolamine dioctadec-11-enoyl → H+ + octadecenoate + L-2-Lysophosphatidylethanolamine in the cytosol. Phospholipase A2 (phosphatidylethanolamine, n-C18:1) (periplasm) (EC 3.1.1.4), no gene assigned.
- H2O + Phosphatidylglycerol didodecanoyl → H+ + ddca + 1-Acyl-sn-glycero-3-phosphoglycerol dodecanoyl in the cytosol. Phospholipase A2 (phosphatidylglycerol, n-C12:0) (periplasm) (EC 3.1.1.4), no gene assigned.
- H2O + Phosphatidylglycerol ditetradecanoyl → H+ + Myristic acid + 1-Acyl-sn-glycero-3-phosphoglycerol tetradecanoyl in the cytosol. Phospholipase A2 (phosphatidylglycerol, n-C14:0) (periplasm) (EC 3.1.1.4), no gene assigned.
- H2O + Phosphatidylglycerol ditetradec-7-enoyl → H+ + tetradecenoate + 1-Acyl-sn-glycero-3-phosphoglycerol tetradec-7-enoyl in the cytosol. Phospholipase A2 (phosphatidylglycerol, n-C14:1) (periplasm) (EC 3.1.1.4), no gene assigned.
- H2O + Phosphatidylglycerol dihexadecanoyl → H+ + Palmitate + 1-Acyl-sn-glycero-3-phosphoglycerol hexadecanoyl in the cytosol. Phospholipase A2 (phosphatidylglycerol, n-C16:0) (periplasm) (EC 3.1.1.4), no gene assigned.
- H2O + Phosphatidylglycerol dihexadec-9-enoyl → H+ + hexadecenoate + 1-Acyl-sn-glycero-3-phosphoglycerol hexadec-9-enoyl in the cytosol. Phospholipase A2 (phosphatidylglycerol, n-C16:1) (periplasm) (EC 3.1.1.4), no gene assigned.
- H2O + Phosphatidylglycerol dioctadecanoyl → H+ + ocdca + 1-Acyl-sn-glycero-3-phosphoglycerol octadecanoyl in the cytosol. Phospholipase A2 (phosphatidylglycerol, n-C18:0) (periplasm) (EC 3.1.1.4), no gene assigned.
- H2O + Phosphatidylglycerol dioctadec-11-enoyl → H+ + octadecenoate + 1-Acyl-sn-glycero-3-phosphoglycerol octadec-11-enoyl in the cytosol. Phospholipase A2 (phosphatidylglycerol, n-C18:1) (periplasm) (EC 3.1.1.4), no gene assigned.

Subsystem: phospholipid remodeling (phosphatidylethanolamine, yeast)